AGORA2 Escherichia coli KTE46: Cholesterol metabolism
Organism: Escherichia coli KTE46
5 reactions and 4 genes.

1. Dimethylallyltranstransferase, EC 2.5.1.1
   Dimethylallyl diphosphate + Isopentenyl diphosphate -> Geranyl diphosphate + Diphosphate  (cytosol)
   Genes: unknown genes and A1S1_RS07165 and A1S1_RS21075
   Rhea 22411; KEGG R01658; MetaNetX MNXR97512

2. Geranyltranstransferase, EC 2.5.1.10
   Geranyl diphosphate + Isopentenyl diphosphate -> Farnesyl diphosphate + Diphosphate  (cytosol)
   Genes: unknown genes and A1S1_RS07165 and A1S1_RS21075) or A1S1_RS21075
   Rhea 19364; KEGG R02003; MetaNetX MNXR99634

3. Farnesyltranstransferase, EC 2.5.1.29
   Farnesyl diphosphate + Isopentenyl diphosphate -> 2-trans,6-trans,10-trans-geranylgeranyl diphosphate(3-) + Diphosphate  (cytosol)
   Genes: A1S1_RS07165
   MetaNetX MNXR55435

4. Farnesyltranstransferase (Trans, Trans, Cis-Geranylgeranyl Diphosphate-Generating), EC 2.5.1.-
   Farnesyl diphosphate + Isopentenyl diphosphate -> Diphosphate + trans,trans,cis-Geranylgeranyl diphosphate  (cytosol)
   Genes: A1S1_RS00155
   MetaNetX MNXR99666

5. Squalene epoxidase (nad[c])
   H+ + NADH + O2 + squalene -> (S)-2,3-epoxysqualene + H2O + NAD+  (cytosol)
   Genes: WP_001298417.1
   MetaNetX MNXR4898